A KEGG organism pathway
Organism: Pseudomonas fluorescens A506 (Prokaryotes > Bacteria > other Gammaproteobacteria > Pseudomonas)
Projected from a reference pathway through KEGG orthologs, so not all of it need apply to this organism.

Reactions
Chloranil => Tetrachlorohydroquinone. Tetrachlorohydroquinone + NAD+ <=> Chloranil + NADH + H+ (R11585, EC 1.1.1.404). Catalysed by tetrachlorobenzoquinone reductase: vanB (PflA506_5354).
4-Chlorocatechol => 3-Chloro-cis,cis-muconate. 4-Chlorocatechol + Oxygen <=> 3-Chloro-cis,cis-muconate (R04258, EC 1.13.11.1). Catalysed by catechol 1,2-dioxygenase: catA (PflA506_4482).
3-Chloro-cis,cis-muconate => Protoanemonin. 3-Chloro-cis,cis-muconate <=> Protoanemonin + Hydrochloric acid + CO2 (R05390, EC 5.5.1.1). Catalysed by muconate cycloisomerase: catB (PflA506_4484).
Tetrachlorocatechol => Tetrachloro-cis,cis-muconate. Tetrachlorocatechol + Oxygen <=> Tetrachloro-cis,cis-muconate (R09134, EC 1.13.11.1). Catalysed by catechol 1,2-dioxygenase: catA.

Name of this pathway: Chlorocyclohexane and chlorobenzene degradation - Pseudomonas fluorescens A506
KEGG pathway pfc00361
Class: Metabolism > Xenobiotics biodegradation and metabolism
